AGORA2 Streptococcus thermophilus JIM 8232: Vitamin B2 metabolism
Organism: Streptococcus thermophilus JIM 8232
6 reactions and 9 genes.

1. Ferroxidase (FERO), EC 1.16.3.1
   4 Fe2+ + 4 H+ + O2 -> 4 Fe3+ + 2 H2O  (cytosol)
   Genes: STH8232_RS04025

2. GTP diphosphokinase (GTPDPK), EC 2.7.6.5
   ATP + GTP -> AMP + Guanosine 3-diphosphate 5-triphosphate + H+  (cytosol)
   Genes: STH8232_RS01070 or (WP_011681427.1 or STH8232_RS07260 or WP_014621082.1)

3. 5-Nucleotidase (dTMP) (NTD5_a), EC 3.1.3.35, 3.1.3.5, 3.1.3.89
   H2O + NMN -> phosphate + N-Ribosylnicotinamide  (cytosol)
   Genes: STH8232_RS05135 or STH8232_RS05140

4. Riboflavin Kinase (RBFK), EC 2.7.1.26
   ATP + Riboflavin -> ADP + FMN + H+  (cytosol)
   Genes: 1051074.3.1036_17_19.peg

5. FMN Adenylyltransferase (FMNAT), EC 2.7.7.2
   ATP + FMN + H+ -> FAD + Diphosphate  (cytosol)
   Genes: 1051074.3.1036_17_19.peg

6. FMN reductase (FMNRx), EC 1.5.1.29
   FMN + H+ + NADH -> Reduced FMN + NAD+  (cytosol)
   Genes: WP_014621025.1